Organism: Homo sapiens
Category: Metabolic

Description:
A triglyceride (TG, triacylglycerol, TAG, or triacylglyceride) is an ester derived from glycerol and three fatty acids. Triglycerides are the main constituents of body fat in humans and other animals, as well as vegetable fat. They are also present in the blood to enable the bidirectional transference of adipose fat and blood glucose from the liver, and are a major component of human skin oils. (Wikipedia) De novo biosynthesis of triglycerides is also known as the phosphatidic acid pathway, and it is mainly associated with the liver and adipose tissue. All membrane-localized enzymes are coloured dark green in the image. First, dihydroxyacetone phosphate (or glycerone phosphate) from glycolysis is used by the cytosolic enzyme glycerol-3-phosphate dehydrogenase [NAD(+)] to synthesize sn-glycerol 3-phosphate. Second, the mitochondrial outer membrane enzyme glycerol-3-phosphate acyltransferase esterifies an acyl-group to the sn-1 position of sn-glycerol 3-phosphate to form 1-acyl-sn-glycerol 3-phosphate (lysophosphatidic acid or LPA). The next three steps are localized to the endoplasmic reticulum membrane. The enzyme 1-acyl-sn-glycerol-3-phosphate acyltransferase converts LPA into phosphatidic acid (1,2-diacyl-sn-glycerol 3-phosphate) by esterifying an acyl-group to the sn-2 position of the glycerol backbone. Next, magnesium-dependent phosphatidate phosphatase catalyzes the conversion of phosphatidic acid into diacylglycerol. Last, the enzyme diacylglycerol O-acyltransferase synthesizes triacylglycerol from diacylglycerol and a fatty acyl-CoA.

Proteins:
Glycerol-3-phosphate acyltransferase 1, mitochondrial (GPAM, Q9HCL2); Glycerol-3-phosphate dehydrogenase [NAD(+)], cytoplasmic (GPD1, P21695); 1-acyl-sn-glycerol-3-phosphate acyltransferase alpha (AGPAT1, Q99943); Diacylglycerol O-acyltransferase 1 (DGAT1, O75907); Phosphatidate phosphatase LPIN1 (LPIN1, Q14693)

Metabolites:
Arachidonyl-CoA; Coenzyme A; DG(20:4(5Z,8Z,11Z,14Z)/20:4(8Z,11Z,14Z,17Z)/0:0); Dihydroxyacetone phosphate; Eicosatetraenoyl-CoA; Glycerol 3-phosphate; Hydrogen Ion; LPA(20:4(5Z,8Z,11Z,14Z)/0:0); NAD; NADH; PA(20:4(5Z,8Z,11Z,14Z)/20:4(8Z,11Z,14Z,17Z)); Phosphate; TG(20:4(5Z,8Z,11Z,14Z)/20:4(8Z,11Z,14Z,17Z)/18:3(9Z,12Z,15Z)); Water; alpha-Linolenoyl-CoA

Reactions and transport:
1. NADH + Dihydroxyacetone phosphate + Hydrogen Ion => NAD + Glycerol 3-phosphate; catalysed by Glycerol-3-phosphate dehydrogenase [NAD(+)], cytoplasmic (GPD1)
2. Arachidonyl-CoA + Glycerol 3-phosphate => Coenzyme A + LPA(20:4(5Z,8Z,11Z,14Z)/0:0); catalysed by Glycerol-3-phosphate acyltransferase 1, mitochondrial (GPAM)
3. LPA(20:4(5Z,8Z,11Z,14Z)/0:0) + Eicosatetraenoyl-CoA => Coenzyme A + PA(20:4(5Z,8Z,11Z,14Z)/20:4(8Z,11Z,14Z,17Z)); catalysed by 1-acyl-sn-glycerol-3-phosphate acyltransferase alpha (AGPAT1)
4. Water + PA(20:4(5Z,8Z,11Z,14Z)/20:4(8Z,11Z,14Z,17Z)) => DG(20:4(5Z,8Z,11Z,14Z)/20:4(8Z,11Z,14Z,17Z)/0:0) + Phosphate; catalysed by Phosphatidate phosphatase LPIN1 (LPIN1)
5. DG(20:4(5Z,8Z,11Z,14Z)/20:4(8Z,11Z,14Z,17Z)/0:0) + alpha-Linolenoyl-CoA => Coenzyme A + TG(20:4(5Z,8Z,11Z,14Z)/20:4(8Z,11Z,14Z,17Z)/18:3(9Z,12Z,15Z)); catalysed by Diacylglycerol O-acyltransferase 1 (DGAT1)

Linked pathways:
Glycolysis via Dihydroxyacetone phosphate

References:
PMID 18238778, PMID 21873652, PMID 16214399, PMID 8944226, PMID 24549054, PMID 7772607, PMID 14702039, PMID 17974005

Pathway: De Novo Triacylglycerol Biosynthesis TG(20:4(5Z,8Z,11Z,14Z)/20:4(8Z,11Z,14Z,17Z)/18:3(9Z,12Z,15Z)) (SMP0024939, PW025814)